One subsystem of Generated by homology with MetaCyc database (JunGeng/Microbiota-D3), a genome-scale metabolic model of Streptococcus salivarius: 6 reactions and 7 genes.

- (S)-lactate + NAD+ <=> NADH + H+ + pyruvate in the system. L-lactate dehydrogenase (EC 1.1.1.27), encoded by WP_038675658.1 or WP_038676201.1.
- D-erythrose 4-phosphate + D-xylulose 5-phosphate <=> beta-D-fructofuranose 6-phosphate + D-glyceraldehyde 3-phosphate in the system. transketolase;D-fructose 6-phosphate:D-glyceraldehyde-3-phosphate glycolaldehydetransferase (EC 2.2.1.1), encoded by WP_038675476.1.
- D-glyceraldehyde 3-phosphate + NAD+ + phosphate <=> 3-phospho-D-glyceroyl-phosphate + NADH + H+ in the system. glyceraldehyde-3-phosphate dehydrogenase;NAD-dependent glyceraldehyde-3-phosphate dehydrogenase;NAD+-dependent glyceraldehyde-3-phosphate dehydrogenase;glyceraldehyde 3-phosphate dehydrogenase (EC 1.2.1.12), encoded by WP_002884461.1.
- ATP + 3-phospho-D-glycerate <=> ADP + 3-phospho-D-glyceroyl-phosphate in the system. phosphoglycerate kinase;3-phosphoglycerate kinase (EC 2.7.2.3), encoded by WP_002884739.1.
- 2-phospho-D-glycerate <=> phosphoenolpyruvate + H2O in the system. enolase;phosphoglycerate enolase;phosphopyruvate hydratase (EC 4.2.1.11), encoded by WP_002886048.1.
- ADP + phosphoenolpyruvate + H+ => ATP + pyruvate in the system. pyruvate kinase (EC 2.7.1.40), encoded by WP_002884118.1.

Subsystem: superpathway of glucose and xylose degradation